One subsystem of AGORA2 Mycobacterium abscessus M172, a genome-scale metabolic model of Mycobacterium abscessus M172, version 2.01: 143 reactions and 24 genes (part 1 of 2).
Reactions are grouped by the subsystem they have in other AGORA2 strains.

- 1-acyl-sn-glycerol 3-phosphate(2-) + Dodecanoyl-ACP (n-C12:0ACP) -> acyl carrier protein + 1,2-didodecanoyl-sn-glycerol 3-phosphate in the cytoplasm. 1-tetradecanoyl-sn-glycerol 3-phosphate O-acyltransferase (n-C12:0) (EC 2.3.1.51), encoded by UUK_RS0101045 or UUK_RS0121560 or UUK_RS0121555 or UUK_RS0112905 or UUK_RS0123685.
- 2-methylbutanoyl-CoA(4-) + acyl carrier protein <-> 2-methylbutanoyl-ACP,2-methylbutyryl-ACP + CoA in the cytoplasm. 2-methylbutanoyl-CoA[acyl-carrier-protein] transferase (EC 2.3.1.180), encoded by UUK_RS0111825 or UUK_RS0113995 or UUK_RS0112675 or UUK_RS0103560 or UUK_RS0112300.
- 14-methyl-hexa-decanoyl-ACP + CoA <-> acyl carrier protein + fa12coa,Anteiso-C17:0 CoA Anteisoheptadecanoyl-CoA in the cytoplasm. 14-methyl-hexa-decanoyl-ACP[acyl-carrier-protein] transferase (EC 2.3.1.180), encoded by UUK_RS0111825 or UUK_RS0112675 or UUK_RS0113995 or UUK_RS0103560 or UUK_RS0112300.
- 12-methyl-tetra-decanoyl-ACP + CoA <-> acyl carrier protein + fa4coa,Anteiso-C15:0 CoA Anteisopentadecanoyl-CoA in the cytoplasm. 12-methyl-tetra-decanoyl-ACP[acyl-carrier-protein] transferase (EC 2.3.1.180), encoded by UUK_RS0111825 or UUK_RS0103560 or UUK_RS0113995 or UUK_RS0112675 or UUK_RS0112300.
- acyl carrier protein + isobutyryl-CoA(4-) <-> 2-methylpropionyl-ACP,isobutyryl-ACP + CoA in the cytoplasm. 2-methylpropionyl-CoA[acyl-carrier-protein] transferase (EC 2.3.1.180), encoded by UUK_RS0112300 or UUK_RS0112675 or UUK_RS0113995 or UUK_RS0103560 or UUK_RS0111825.
- 14-methyl-pentadecanoyl-ACP + CoA <-> acyl carrier protein + fa6coa,Iso-C16:0 CoA Isohexadecanoyl-CoA in the cytoplasm. 14-methyl-pentadecanoyl-ACP[acyl-carrier-protein] transferase (EC 2.3.1.180), encoded by UUK_RS0112300 or UUK_RS0103560 or UUK_RS0113995 or UUK_RS0112675 or UUK_RS0111825.
- 15-methyl-hexa-decanoyl-ACP + CoA <-> acyl carrier protein + fa11coa, Iso-C17:0 CoA Isoheptadecanoyl-CoA in the cytoplasm. 15-methyl-hexa-decanoyl-ACP[acyl-carrier-protein] transferase (EC 2.3.1.180), encoded by UUK_RS0112300 or UUK_RS0111825 or UUK_RS0113995 or UUK_RS0112675 or UUK_RS0103560.
- 13-methyl-tetra-decanoyl-ACP + CoA <-> acyl carrier protein + fa3coa,Iso-C15:0 CoA Isopentadecanoyl-CoA in the cytoplasm. 13-methyl-tetra-decanoyl-ACP[acyl-carrier-protein] transferase (EC 2.3.1.180), encoded by UUK_RS0111825 or UUK_RS0113995 or UUK_RS0103560 or UUK_RS0112675 or UUK_RS0112300.
- 12-methyl-tridecanoyl-ACP + CoA <-> acyl carrier protein + fa1coa,Iso-C14:0 CoA Isotetradecanoyl-CoA in the cytoplasm. 12-methyl-tridecanoyl-ACP[acyl-carrier-protein] transferase (EC 2.3.1.180), encoded by UUK_RS0111825 or UUK_RS0103560 or UUK_RS0113995 or UUK_RS0112675 or UUK_RS0112300.
- acyl carrier protein + Isovaleryl-CoA <-> 3-methylbutanoyl-ACP,isovaleryl-ACP + CoA in the cytoplasm. 3-methylbutanoyl-CoA[acyl-carrier-protein] transferase (EC 2.3.1.180), encoded by UUK_RS0112300 or UUK_RS0111825 or UUK_RS0112675 or UUK_RS0113995 or UUK_RS0103560.
- CoA + Palmitoyl-ACP (n-C16:0ACP) <-> acyl carrier protein + Palmitoyl-CoA (n-C16:0CoA) in the cytoplasm. hexadecanoyl-ACP[acyl-carrier-protein] transferase (EC 2.3.1.180), encoded by UUK_RS0112300 or UUK_RS0111825 or UUK_RS0113995 or UUK_RS0112675 or UUK_RS0103560.
- CoA + Octadecanoyl-ACP (n-C18:0ACP) <-> acyl carrier protein + Stearoyl-CoA (n-C18:0CoA) in the cytoplasm. stearyl-ACP[acyl-carrier-protein] transferase (EC 2.3.1.180), encoded by UUK_RS0111825 or UUK_RS0113995 or UUK_RS0103560 or UUK_RS0112675 or UUK_RS0112300.
- CoA + Myristoyl-ACP (n-C14:0ACP) <-> acyl carrier protein + Tetradecanoyl-CoA (n-C14:0CoA) in the cytoplasm. tetradecanoyl-ACP[acyl-carrier-protein] transferase (EC 2.3.1.180), encoded by UUK_RS0113995 or UUK_RS0112675 or UUK_RS0103560 or UUK_RS0111825 or UUK_RS0112300.
- 1-tetradecanoyl-sn-glycerol 3-phosphate + Tetradecanoyl-CoA (n-C14:0CoA) -> CoA + 1,2-ditetradecanoyl-sn-glycerol 3-phosphate in the cytoplasm. myristoyl-1-acylglycerol-3-phosphate O-acyltransferase (EC 2.3.1.51), encoded by UUK_RS0121555 or UUK_RS0121560 or UUK_RS0101045 or UUK_RS0123685 or UUK_RS0112905.
- CTP + H+ + 1,2-ditetradecanoyl-sn-glycerol 3-phosphate -> CDP-1,2-ditetradecanoylglycerol + Diphosphate in the cytoplasm. CDP-diacylglycerol synthetase (n-C14:0) (EC 2.7.7.41), encoded by UUK_RS0104935.
- CDP-1,2-ditetradecanoylglycerol + Glycerol 3-phosphate -> CMP + H+ + Phosphatidylglycerophosphate (ditetradecanoyl, n-C14:0) in the cytoplasm. Phosphatidylglycerol synthase (n-C14:0) (EC 2.7.8.5), encoded by UUK_RS0100760 or UUK_RS0104350 or UUK_RS0103325.
- CDP-1,2-ditetradecanoylglycerol + L-serine -> CMP + H+ + phosphatidylserine (ditetradecanoyl, n-C14:0) in the cytoplasm. Phosphatidylserine syntase (n-C14:0) (EC 2.7.8.8), encoded by UUK_RS0111605.
- H+ + phosphatidylserine (ditetradecanoyl, n-C14:0) -> CO2 + phosphatidylethanolamine (ditetradecanoyl, n-C14:0) in the cytoplasm. Phosphatidylserine decarboxylase (n-C14:0) (EC 4.1.1.65), encoded by UUK_RS0111610.
- 1-octadecanoyl-sn-glycerol 3-phosphate + Stearoyl-CoA (n-C18:0CoA) -> CoA + 1,2-dioctadecanoyl-sn-glycerol 3-phosphate in the cytoplasm. stearoyl-1-acylglycerol-3-phosphate O-acyltransferase (EC 2.3.1.51), encoded by UUK_RS0101045 or UUK_RS0121560 or UUK_RS0121555 or UUK_RS0112905 or UUK_RS0123685.
- CTP + H+ + 1,2-dioctadecanoyl-sn-glycerol 3-phosphate -> CDP-1,2-dioctadecanoylglycerol + Diphosphate in the cytoplasm. CDP-diacylglycerol synthetase (n-C18:0) (EC 2.7.7.41), encoded by UUK_RS0104935.
- CDP-1,2-dioctadecanoylglycerol + Glycerol 3-phosphate -> CMP + H+ + Phosphatidylglycerophosphate (dioctadecanoyl, n-C18:0) in the cytoplasm. Phosphatidylglycerol synthase (n-C18:0) (EC 2.7.8.5), encoded by UUK_RS0103325 or UUK_RS0104350 or UUK_RS0100760.
- H2O + Phosphatidylglycerophosphate (dioctadecanoyl, n-C18:0) -> Phosphatidylglycerol (dioctadecanoyl, n-C18:0) + phosphate in the cytoplasm. phosphatidylglycerol phosphate phosphatase (n-C18:0) (EC 3.1.3.27), no gene assigned.
- 2 Phosphatidylglycerol (dioctadecanoyl, n-C18:0) <-> cardiolipin (tetraoctadecanoyl, n-C18:0) + Glycerol in the cytoplasm. stearoyl-cardiolipin synthase (EC 2.7.8.-), no gene assigned.
- 2 Phosphatidylglycerol (14-methyl-hexadecanoyl, anteiso-C17) <-> cardiolipin (14-methyl-hexadecanoyl, anteiso-C17) + Glycerol in the cytoplasm. anteisoheptadecanoyl-cardiolipin synthase (EC 2.7.8.-), no gene assigned.
- 2 Phosphatidylglycerol (15-methyl-hexadecanoyl, iso-C17) <-> cardiolipin (15-methyl-hexadecanoyl, iso-C17) + Glycerol in the cytoplasm. isoheptadecanoyl-cardiolipin synthase (EC 2.7.8.-), no gene assigned.
- ATP + Glycerol -> ADP + Glycerol 3-phosphate + H+ in the cytoplasm. Glycerol Kinase (EC 2.7.1.30), encoded by UUK_RS0122565.
- fa12coa,Anteiso-C17:0 CoA Anteisoheptadecanoyl-CoA + Glycerol 3-phosphate -> 1-anteisoheptadecanoyl-sn-glycerol 3-phosphate (14-methyl-hexadecanoyl, anteiso-C17) + CoA in the cytoplasm. anteisoheptadecanoyl-glycerol-3-phosphate O-acyltransferase (EC 2.3.1.15), no gene assigned.
- 1-anteisoheptadecanoyl-sn-glycerol 3-phosphate (14-methyl-hexadecanoyl, anteiso-C17) + fa12coa,Anteiso-C17:0 CoA Anteisoheptadecanoyl-CoA -> CoA + 1,2-dianteisoheptadecanoyl-sn-glycerol 3-phosphate (14-methyl-hexadecanoyl, anteiso-C17) in the cytoplasm. anteisoheptadecanoyl-1-acylglycerol-3-phosphate O-acyltransferase (EC 2.3.1.51), encoded by UUK_RS0123685 or UUK_RS0112905 or UUK_RS0121560 or UUK_RS0121555 or UUK_RS0101045.
- CTP + H+ + 1,2-dianteisoheptadecanoyl-sn-glycerol 3-phosphate (14-methyl-hexadecanoyl, anteiso-C17) -> CDP-1,2-dianteisoheptadecanoylglycerol (14-methyl-hexadecanoyl, anteiso-C17) + Diphosphate in the cytoplasm. anteisoheptadecanoyl-phosphatidate cytidylyltransferase (EC 2.7.7.41), encoded by UUK_RS0104935.
- CDP-1,2-dianteisoheptadecanoylglycerol (14-methyl-hexadecanoyl, anteiso-C17) + Glycerol 3-phosphate -> CMP + H+ + Phosphatidylglycerophosphate (14-methyl-hexadecanoyl, anteiso-C17) in the cytoplasm. anteisoheptadecanoyl-CDPdiacylglycerolsn-glycerol-3-phosphate 3-phosphatidyltransferase (EC 2.7.8.5), encoded by UUK_RS0100760 or UUK_RS0104350 or UUK_RS0103325.
- H2O + Phosphatidylglycerophosphate (14-methyl-hexadecanoyl, anteiso-C17) -> Phosphatidylglycerol (14-methyl-hexadecanoyl, anteiso-C17) + phosphate in the cytoplasm. anteisoheptadecanoyl-Phosphatidylglycerophosphate phosphohydrolase (EC 3.1.3.27), no gene assigned.
- CDP-1,2-dianteisoheptadecanoylglycerol (14-methyl-hexadecanoyl, anteiso-C17) + L-serine -> CMP + H+ + Phosphatidylserine (14-methyl-hexadecanoyl, anteiso-C17) in the cytoplasm. anteisoheptadecanoyl-CDPdiacylglycerol-serine O-phosphatidyltransferase (EC 2.7.8.8), encoded by UUK_RS0111605.
- H+ + Phosphatidylserine (14-methyl-hexadecanoyl, anteiso-C17) -> CO2 + Phosphatidylethanolamine (14-methyl-hexadecanoyl, anteiso-C17) in the cytoplasm. anteisoheptadecanoyl-phosphatidylserine decarboxylase (EC 4.1.1.65), encoded by UUK_RS0111610.
- H2O + 1,2-dianteisoheptadecanoyl-sn-glycerol 3-phosphate (14-methyl-hexadecanoyl, anteiso-C17) -> 1,2-Dianteisoheptadecanoyl-sn-glycerol + phosphate in the cytoplasm. anteisoheptadecanoyl-phosphatidic acid phosphatase (EC 3.1.3.4), no gene assigned.
- 1,2-Dianteisoheptadecanoyl-sn-glycerol + UDPglucose <-> H+ + Monoglucosyl-1,2 dianteisoheptadecanoylglycerol + UDP in the cytoplasm. anteisoheptadecanoyl-UDP-glucosyltransferase (monoglucosyl), no gene assigned.
- Monoglucosyl-1,2 dianteisoheptadecanoylglycerol + UDPglucose <-> Diglucosyl-1,2 dianteisoheptadecanoylglycerol + H+ + UDP in the cytoplasm. anteisoheptadecanoyl-UDP-glucosyltransferase (diglucosyl), no gene assigned.
- Glycerol 3-phosphate + fa11coa, Iso-C17:0 CoA Isoheptadecanoyl-CoA -> 1-isoheptadecanoyl-sn-glycerol 3-phosphate (15-methyl-hexadecanoyl, iso-C17) + CoA in the cytoplasm. isoheptadecanoyl-glycerol-3-phosphate O-acyltransferase (EC 2.3.1.15), no gene assigned.
- 1-isoheptadecanoyl-sn-glycerol 3-phosphate (15-methyl-hexadecanoyl, iso-C17) + fa11coa, Iso-C17:0 CoA Isoheptadecanoyl-CoA -> CoA + 1,2-diisoheptadecanoyl-sn-glycerol 3-phosphate (15-methyl-hexadecanoyl, iso-C17) in the cytoplasm. isoheptadecanoyl-1-acylglycerol-3-phosphate O-acyltransferase (EC 2.3.1.51), encoded by UUK_RS0121560 or UUK_RS0121555 or UUK_RS0101045 or UUK_RS0123685 or UUK_RS0112905.
- CTP + H+ + 1,2-diisoheptadecanoyl-sn-glycerol 3-phosphate (15-methyl-hexadecanoyl, iso-C17) -> CDP-1,2-diisoheptadecanoylglycerol (15-methyl-hexadecanoyl, iso-C17) + Diphosphate in the cytoplasm. isoheptadecanoyl-phosphatidate cytidylyltransferase (EC 2.7.7.41), encoded by UUK_RS0104935.
- CDP-1,2-diisoheptadecanoylglycerol (15-methyl-hexadecanoyl, iso-C17) + Glycerol 3-phosphate -> CMP + H+ + Phosphatidylglycerophosphate (15-methyl-hexadecanoyl, iso-C17) in the cytoplasm. isoheptadecanoyl-CDPdiacylglycerolsn-glycerol-3-phosphate 3-phosphatidyltransferase (EC 2.7.8.5), encoded by UUK_RS0103325 or UUK_RS0104350 or UUK_RS0100760.
- H2O + Phosphatidylglycerophosphate (15-methyl-hexadecanoyl, iso-C17) -> Phosphatidylglycerol (15-methyl-hexadecanoyl, iso-C17) + phosphate in the cytoplasm. isoheptadecanoyl-Phosphatidylglycerophosphate phosphohydrolase (EC 3.1.3.27), no gene assigned.
- CDP-1,2-diisoheptadecanoylglycerol (15-methyl-hexadecanoyl, iso-C17) + L-serine -> CMP + H+ + Phosphatidylserine (15-methyl-hexadecanoyl, iso-C17) in the cytoplasm. isoheptadecanoyl-CDPdiacylglycerol-serine O-phosphatidyltransferase (EC 2.7.8.8), encoded by UUK_RS0111605.
- H+ + Phosphatidylserine (15-methyl-hexadecanoyl, iso-C17) -> CO2 + Phosphatidylethanolamine (15-methyl-hexadecanoyl, iso-C17) in the cytoplasm. isoheptadecanoyl-phosphatidylserine decarboxylase (EC 4.1.1.65), encoded by UUK_RS0111610.
- H2O + 1,2-diisoheptadecanoyl-sn-glycerol 3-phosphate (15-methyl-hexadecanoyl, iso-C17) -> 1,2-Diisoheptadecanoyl-sn-glycerol + phosphate in the cytoplasm. isoheptadecanoyl-phosphatidic acid phosphatase (EC 3.1.3.4), no gene assigned.
- CTP + Glycerol 3-phosphate + H+ -> CDPglycerol + Diphosphate in the cytoplasm. glycerol-3-phosphate cytidylyltransferase (EC 2.7.7.39), no gene assigned.
- Glycerol 3-phosphate + NAD+ <-> Dihydroxyacetone phosphate + H+ + NADH in the cytoplasm. Glycerol-3-Phosphate Dehydrogenase (NAD) (EC 1.1.1.94), encoded by UUK_RS0124925 or UUK_RS0106880.
- Glycerol 3-phosphate + NADP+ -> Dihydroxyacetone phosphate + H+ + NADPH in the cytoplasm. glycerol-3-phosphate dehydrogenase (NADP) (EC 1.1.1.94), encoded by UUK_RS0106880 or UUK_RS0124925.
- CDP-1,2-didodecanoylglycerol + Glycerol 3-phosphate -> CMP + H+ + Phosphatidylglycerophosphate (didodecanoyl, n-C12:0) in the cytoplasm. Phosphatidylglycerol synthase (n-C12:0) (EC 2.7.8.5), encoded by UUK_RS0100760 or UUK_RS0103325 or UUK_RS0104350.
- CDP-1,2-ditetradec-7-enoylglycerol + Glycerol 3-phosphate -> CMP + H+ + Phosphatidylglycerophosphate (ditetradec-7-enoyl, n-C14:1) in the cytoplasm. Phosphatidylglycerol synthase (n-C14:1) (EC 2.7.8.5), encoded by UUK_RS0100760 or UUK_RS0103325 or UUK_RS0104350.
- CDP-1,2-dihexadecanoylglycerol + Glycerol 3-phosphate -> CMP + H+ + Phosphatidylglycerophosphate (dihexadecanoyl, n-C16:0) in the cytoplasm. Phosphatidylglycerol synthase (n-C16:0) (EC 2.7.8.5), encoded by UUK_RS0104350 or UUK_RS0103325 or UUK_RS0100760.
- CDP-1,2-dihexadec-9-enoylglycerol + Glycerol 3-phosphate -> CMP + H+ + Phosphatidylglycerophosphate (dihexadec-9-enoyl, n-C16:1) in the cytoplasm. Phosphatidylglycerol synthase (n-C16:1) (EC 2.7.8.5), encoded by UUK_RS0103325 or UUK_RS0104350 or UUK_RS0100760.
- CDP-1,2-dioctadec-11-enoylglycerol + Glycerol 3-phosphate -> CMP + H+ + Phosphatidylglycerophosphate (dioctadec-11-enoyl, n-C18:1) in the cytoplasm. Phosphatidylglycerol synthase (n-C18:1) (EC 2.7.8.5), encoded by UUK_RS0100760 or UUK_RS0104350 or UUK_RS0103325.
- CDP-1,2-dianteisopentadecanoylglycerol (12-methyl-tetradecanoyl, anteiso-C15) + Glycerol 3-phosphate -> CMP + H+ + Phosphatidylglycerophosphate (12-methyl-tetradecanoyl, anteiso-C15) in the cytoplasm. anteisopentadecanoyl-CDPdiacylglycerolsn-glycerol-3-phosphate 3-phosphatidyltransferase (EC 2.7.8.5), encoded by UUK_RS0104350 or UUK_RS0103325 or UUK_RS0100760.
- CDP-1,2-diisotetradecanoylglycerol (12-methyl-tridecanoyl, iso-C14) + Glycerol 3-phosphate -> CMP + H+ + Phosphatidylglycerophosphate (12-methyltridecanoyl, iso-C14) in the cytoplasm. isotetradecanoyl-CDPdiacylglycerolsn-glycerol-3-phosphate 3-phosphatidyltransferase (EC 2.7.8.5), encoded by UUK_RS0103325 or UUK_RS0104350 or UUK_RS0100760.
- CDP-1,2-diisopentadecanoylglycerol (13-methyl-tetradecanoyl, iso-C15) + Glycerol 3-phosphate -> CMP + H+ + Phosphatidylglycerophosphate (13-methyltetradecanoyl, iso-C15) in the cytoplasm. isopentadecanoyl-CDPdiacylglycerolsn-glycerol-3-phosphate 3-phosphatidyltransferase (EC 2.7.8.5), encoded by UUK_RS0103325 or UUK_RS0104350 or UUK_RS0100760.
- CDP-1,2-diisohexadecanoylglycerol (14-methyl-pentadecanoyl, iso-C16) + Glycerol 3-phosphate -> CMP + H+ + Phosphatidylglycerophosphate (14-methylpentadecanoyl, iso-C16) in the cytoplasm. isohexadecanoyl-CDPdiacylglycerolsn-glycerol-3-phosphate 3-phosphatidyltransferase (EC 2.7.8.5), encoded by UUK_RS0103325 or UUK_RS0104350 or UUK_RS0100760.
- CDP-1,2-dioctadecanoylglycerol + L-serine -> CMP + H+ + phosphatidylserine (dioctadecanoyl, n-C18:0) in the cytoplasm. Phosphatidylserine syntase (n-C18:0) (EC 2.7.8.8), encoded by UUK_RS0111605.
- H+ + phosphatidylserine (dioctadecanoyl, n-C18:0) -> CO2 + phosphatidylethanolamine (dioctadecanoyl, n-C18:0) in the cytoplasm. Phosphatidylserine decarboxylase (n-C18:0) (EC 4.1.1.65), encoded by UUK_RS0111610.
- 1-hexadecanoyl-sn-glycerol 3-phosphate + Palmitoyl-CoA (n-C16:0CoA) -> CoA + 1,2-dihexadecanoyl-sn-glycerol 3-phosphate in the cytoplasm. palmitoyl-1-acylglycerol-3-phosphate O-acyltransferase (EC 2.3.1.51), encoded by UUK_RS0123685 or UUK_RS0112905 or UUK_RS0121555 or UUK_RS0121560 or UUK_RS0101045.
- CTP + H+ + 1,2-dihexadecanoyl-sn-glycerol 3-phosphate -> CDP-1,2-dihexadecanoylglycerol + Diphosphate in the cytoplasm. CDP-diacylglycerol synthetase (n-C16:0) (EC 2.7.7.41), encoded by UUK_RS0104935.
- CDP-1,2-dihexadecanoylglycerol + L-serine -> CMP + H+ + phosphatidylserine (dihexadecanoyl, n-C16:0) in the cytoplasm. Phosphatidylserine syntase (n-C16:0) (EC 2.7.8.8), encoded by UUK_RS0111605.
- H+ + phosphatidylserine (dihexadecanoyl, n-C16:0) -> CO2 + phosphatidylethanolamine (dihexadecanoyl, n-C16:0) in the cytoplasm. Phosphatidylserine decarboxylase (n-C16:0) (EC 4.1.1.65), encoded by UUK_RS0111610.
- 1-isotetradecanoyl-sn-glycerol 3-phosphate (12-methyl-tridecanoyl, iso-C14) + fa1coa,Iso-C14:0 CoA Isotetradecanoyl-CoA -> CoA + H+ + 1,2-diisotetradecanoyl-sn-glycerol 3-phosphate (12-methyl-tridecanoyl, iso-C14) in the cytoplasm. isotetradecanoyl-1-acylglycerol-3-phosphate O-acyltransferase (EC 2.3.1.51), encoded by UUK_RS0123685 or UUK_RS0112905 or UUK_RS0121555 or UUK_RS0121560 or UUK_RS0101045.
- CTP + H+ + 1,2-diisotetradecanoyl-sn-glycerol 3-phosphate (12-methyl-tridecanoyl, iso-C14) -> CDP-1,2-diisotetradecanoylglycerol (12-methyl-tridecanoyl, iso-C14) + Diphosphate in the cytoplasm. isotetradecanoyl-phosphatidate cytidylyltransferase (EC 2.7.7.41), encoded by UUK_RS0104935.
- CDP-1,2-diisotetradecanoylglycerol (12-methyl-tridecanoyl, iso-C14) + L-serine -> CMP + H+ + Phosphatidylserine (12-methyl-tridecanoyl, iso-C14) in the cytoplasm. isotetradecanoyl-CDPdiacylglycerol-serine O-phosphatidyltransferase (EC 2.7.8.8), encoded by UUK_RS0111605.
- H+ + Phosphatidylserine (12-methyl-tridecanoyl, iso-C14) -> CO2 + Phosphatidylethanolamine (12-methyl-tridecanoyl, iso-C14) in the cytoplasm. isotetradecanoyl-phosphatidylserine decarboxylase (EC 4.1.1.65), encoded by UUK_RS0111610.
- 1-isopentadecanoyl-sn-glycerol 3-phosphate (13-methyl-tetradecanoyl, iso-C15) + fa3coa,Iso-C15:0 CoA Isopentadecanoyl-CoA -> CoA + H+ + 1,2-diisopentadecanoyl-sn-glycerol 3-phosphate (13-methyl-tetradecanoyl, iso-C15) in the cytoplasm. isopentadecanoyl-1-acylglycerol-3-phosphate O-acyltransferase (EC 2.3.1.51), encoded by UUK_RS0101045 or UUK_RS0121560 or UUK_RS0121555 or UUK_RS0112905 or UUK_RS0123685.
- CTP + H+ + 1,2-diisopentadecanoyl-sn-glycerol 3-phosphate (13-methyl-tetradecanoyl, iso-C15) -> CDP-1,2-diisopentadecanoylglycerol (13-methyl-tetradecanoyl, iso-C15) + Diphosphate in the cytoplasm. isopentadecanoyl-phosphatidate cytidylyltransferase (EC 2.7.7.41), encoded by UUK_RS0104935.
- CDP-1,2-diisopentadecanoylglycerol (13-methyl-tetradecanoyl, iso-C15) + L-serine -> CMP + H+ + Phosphatidylserine (13-methyl-tetradecanoyl, iso-C15) in the cytoplasm. isopentadecanoyl-CDPdiacylglycerol-serine O-phosphatidyltransferase (EC 2.7.8.8), encoded by UUK_RS0111605.
- H+ + Phosphatidylserine (13-methyl-tetradecanoyl, iso-C15) -> CO2 + Phosphatidylethanolamine (13-methyl-tetradecanoyl, iso-C15) in the cytoplasm. isopentadecanoyl-phosphatidylserine decarboxylase (EC 4.1.1.65), encoded by UUK_RS0111610.
- 1-isohexadecanoyl-sn-glycerol 3-phosphate (14-methyl-pentadecanoyl, iso-C16) + fa6coa,Iso-C16:0 CoA Isohexadecanoyl-CoA -> CoA + H+ + 1,2-diisohexadecanoyl-sn-glycerol 3-phosphate (14-methyl-pentadecanoyl, iso-C16) in the cytoplasm. isohexadecanoyl-1-acylglycerol-3-phosphate O-acyltransferase (EC 2.3.1.51), encoded by UUK_RS0101045 or UUK_RS0121560 or UUK_RS0121555 or UUK_RS0112905 or UUK_RS0123685.

Subsystem: Glycerophospholipid metabolism